# Cardiolipin Biosynthesis CL(i-12:0/a-25:0/a-21:0/i-16:0) (SMP0050819, PW051727)

Organism: Homo sapiens
Category: Disease

## Summary
Cardiolipin (CL) is an important component of the inner mitochondrial membrane where it constitutes about 20% of the total lipid composition. It is essential for the optimal function of numerous enzymes that are involved in mitochondrial energy metabolism. (Wikipedia) Cardiolipin biosynthesis occurs mainly in the mitochondria, but there also exists an alternative synthesis route for CDP-diacylglycerol that takes place in the endoplasmic reticulum. This second route may supplement this pathway. All membrane-localized enzymes are coloured dark green in the image. First, dihydroxyacetone phosphate (or glycerone phosphate) from glycolysis is used by the cytosolic enzyme glycerol-3-phosphate dehydrogenase [NAD(+)] to synthesize sn-glycerol 3-phosphate. Second, the mitochondrial outer membrane enzyme glycerol-3-phosphate acyltransferase esterifies an acyl-group to the sn-1 position of sn-glycerol 3-phosphate to form 1-acyl-sn-glycerol 3-phosphate (lysophosphatidic acid or LPA). Third, the enzyme 1-acyl-sn-glycerol-3-phosphate acyltransferase converts LPA into phosphatidic acid (PA or 1,2-diacyl-sn-glycerol 3-phosphate) by esterifying an acyl-group to the sn-2 position of the glycerol backbone. PA is then transferred to the inner mitochondrial membrane to continue cardiolipin synthesis. Fourth, magnesium-dependent phosphatidate cytidylyltransferase catalyzes the conversion of PA into CDP-diacylglycerol. Fifth, CDP-diacylglycerol--glycerol-3-phosphate 3-phosphatidyltransferase synthesizes phosphatidylglycerophosphate (PGP). Sixth, phosphatidylglycerophosphatase and protein-tyrosine phosphatase dephosphorylates PGP to form phosphatidylglycerol (PG). Last, cardiolipin synthase catalyzes the synthesis of cardiolipin by transferring a phosphatidyl group from a second CDP-diacylglycerol to PG. It requires a divalent metal cation cofactor. Newly synthesized cardiolipins undergo remodeling, a process carried out by the enzyme tafazzin. A mutated tafazzin gene disrupts this post-synthetic remodeling and causes Barth syndrome (BTHS), an X-linked human disease (PMID: 16973164). BTHS patients seem to lack acyl specificity and consequently, many potential cardiolipin species can exist (PMID: 16226238).

## Steps
1. NADH + Dihydroxyacetone phosphate + Hydrogen Ion => NAD + Glycerol 3-phosphate; catalysed by Glycerol-3-phosphate dehydrogenase [NAD(+)], cytoplasmic (GPD1)
2. Isododecanoyl-CoA + Glycerol 3-phosphate => Coenzyme A + LPA(i-12:0/0:0); catalysed by Glycerol-3-phosphate acyltransferase 1, mitochondrial (GPAM)
3. LPA(i-12:0/0:0) + Anteisopentacosanoyl-CoA => Coenzyme A + PA(i-12:0/a-25:0); catalysed by 1-acyl-sn-glycerol-3-phosphate acyltransferase epsilon (AGPAT5)
4. PA(i-12:0/a-25:0) + Cytidine triphosphate => CDP-DG(i-12:0/a-25:0) + Pyrophosphate; catalysed by Phosphatidate cytidylyltransferase 2 (CDS2); EC 2.7.7.41
5. CDP-DG(i-12:0/a-25:0) + Glycerol 3-phosphate => Cytidine monophosphate + PGP(i-12:0/a-25:0); catalysed by CDP-diacylglycerol--glycerol-3-phosphate 3-phosphatidyltransferase, mitochondrial (PGS1); EC 2.7.8.5
6. Water + PGP(i-12:0/a-25:0) => PG(i-12:0/a-25:0) + Phosphate; catalysed by Phosphatidylglycerophosphatase and protein-tyrosine phosphatase 1 (PTPMT1)
7. PG(i-12:0/a-25:0) + CDP-DG(a-21:0/i-16:0) => Cytidine monophosphate + CL(i-12:0/a-25:0/a-21:0/i-16:0); catalysed by Cardiolipin synthase (CRLS1)

## Linked pathways
Glycolysis via Dihydroxyacetone phosphate

## Proteins
Phosphatidate cytidylyltransferase 2 (CDS2, O95674); Cardiolipin synthase (CRLS1, Q9UJA2); CDP-diacylglycerol--glycerol-3-phosphate 3-phosphatidyltransferase, mitochondrial (PGS1, Q32NB8); Glycerol-3-phosphate acyltransferase 1, mitochondrial (GPAM, Q9HCL2); Glycerol-3-phosphate dehydrogenase [NAD(+)], cytoplasmic (GPD1, P21695); Phosphatidylglycerophosphatase and protein-tyrosine phosphatase 1 (PTPMT1, Q8WUK0); 1-acyl-sn-glycerol-3-phosphate acyltransferase epsilon (AGPAT5, Q9NUQ2)

## Metabolites
Anteisopentacosanoyl-CoA; CDP-DG(a-21:0/i-16:0); CDP-DG(i-12:0/a-25:0); CL(i-12:0/a-25:0/a-21:0/i-16:0); Coenzyme A; Cytidine monophosphate; Cytidine triphosphate; Dihydroxyacetone phosphate; Glycerol 3-phosphate; Hydrogen Ion; Isododecanoyl-CoA; LPA(i-12:0/0:0); NAD; NADH; PA(i-12:0/a-25:0); PG(i-12:0/a-25:0); PGP(i-12:0/a-25:0); Phosphate; Pyrophosphate; Water

## References
PMID 16678169, PMID 21173190, PMID 22409430, PMID 18238778, PMID 16460752, PMID 24549054, PMID 7772607, PMID 14702039, PMID 17974005